Porphyrin and chlorophyll metabolism in Listeria monocytogenes serotype 1/2a str. 02-5993
Subsystem of 1196180.3 (emmamglass/PATHGENN), a genome-scale metabolic model of Listeria monocytogenes serotype 1/2a str. 02-5993. It holds 48 reactions and 52 genes.
The model file names no subsystems; reactions are grouped by the subsystem or pathway that their identifiers have in BiGG, VMH, KEGG or MetaCyc, so a group may be only a fragment of its pathway.
Identifiers like lmo:lmo1200 are KEGG genes, often of other species, which seem to stand in for this genome's matching genes.

1. precorrin-6Y:NADP+ oxidoreductase (rxn03492_c), EC 1.3.1.54
   Precorrin 6B + NADP <-> Precorrin 6A + NADPH + H+  (cytosol)
   Genes: lmo:lmo1200

2. Precorrin 5 <=> Precorrin 6X (rxn03534_c), EC 2.1.1.152
   H2O + S-Adenosyl-L-methionine + Precorrin 5 <-> S-Adenosyl-homocysteine + Acetate + 2 H+ + Precorrin 6A  (cytosol)
   Genes: mbry:B1812_16085

3. S-Adenosyl-L-Methionine:Cobalt-Precorrin-5B (C1)-Methyltransferase (rxn07587_c), EC 2.1.1.195
   Cobalt-precorrin 5B + S-Adenosyl-L-methionine <-> Cobalt-precorrin 6 + S-Adenosyl-homocysteine + H+  (cytosol)
   Genes: fpa:FPR_29210 or pth:PTH_0951 or lmn:LM5578_1267 or fpr:FP2_02770

4. S-adenosyl-L-methionine:precorrin-4 C11 methyltransferase (rxn03514_c), EC 2.1.1.133
   Precorrin 4 + S-Adenosyl-L-methionine <-> Precorrin 5 + S-Adenosyl-homocysteine + H+  (cytosol)
   Genes: lmo:lmo1197

5. Precorrin-4 C11-Methyltransferase (rxn30072_c), EC 2.1.1.133
   Cobalt-precorrin 4 + S-Adenosyl-L-methionine <-> Cobalt-precorrin 5 + S-Adenosyl-homocysteine  (cytosol)
   Genes: lmo:lmo1197

6. Uroporphyrinogen Methyltransferase (rxn35413_c), EC 2.1.1.107
   UroporphyrinogenIII + 2 S-Adenosyl-L-methionine <-> 2 S-Adenosyl-homocysteine + H+ + Precorrin 2  (cytosol)
   Genes: hhk:HH1059_16390 or lmn:LM5578_1274

7. S-Adenosyl-L-methionine:precorrin-4 C20-methyltransferase (rxn02775_c), EC 2.1.1.130
   S-Adenosyl-L-methionine + Precorrin 2 <-> Precorrin 3A + S-Adenosyl-homocysteine + H+  (cytosol)
   Genes: lmn:LM5578_1276

8. S-adenosyl-L-methionine:cobalt-factor-II C20-methyltransferase (rxn14270_c), EC 2.1.1.151
   S-Adenosyl-L-methionine + Cobalt-precorrin 2 <-> Cobalt-factor III + S-Adenosyl-homocysteine + H+  (cytosol)
   Genes: lmn:LM5578_1276

9. S-Adenosyl-L-methionine:precorrin-3B C17-methyltransferase (rxn03513_c), EC 2.1.1.131
   Precorrin 3B + S-Adenosyl-L-methionine <-> Precorrin 4 + S-Adenosyl-homocysteine + 2 H+  (cytosol)
   Genes: lmn:LM5578_1272

10. precorrin-3B C17-methyltransferase (rxn04047_c), EC 2.1.1.131
   Cobalt-precorrin 3 + S-Adenosyl-L-methionine <-> Cobalt-precorrin 4 + S-Adenosyl-homocysteine + H+  (cytosol)
   Genes: lmn:LM5578_1272

11. S-Adenosyl-L-methionine:uroporphyrin-III C-methyltransferase (rxn02774_c), EC 1.3.1.76
   Precorrin 2 + NAD <-> NADH + 2 H+ + Sirohydrochlorin  (cytosol)
   Genes: hhk:HH1059_16390 or lmr:LMR479A_1162

12. Anaerobic Cobalt Chelatase (rxn37661_c), EC 4.99.1.3
   Co2+ + Sirohydrochlorin <-> Cobalt-precorrin 2 + 2 H+  (cytosol)
   Genes: kal:KALB_1452 or lgo:JCM16774_2166 or lmn:LM5578_1275

13. Sirohydrochlorin Ferrochelatase (rxn28987_c), EC 4.99.1.4
   Fe2+ + Sirohydrochlorin <-> Siroheme + 2 H+  (cytosol)
   Genes: hhk:HH1059_16390 or lmr:LMR479A_1162

14. Cobalt-Precorrin5A Hydrolase (rxn30256_c), EC 3.7.1.12
   H2O + Cobalt-precorrin 5 <-> H+ + Acetaldehyde + Cobalt-precorrin 5B  (cytosol)
   Genes: lmn:LM5578_1271

15. precorrin-6A reductase (rxn04050_c), EC 1.3.1.54
   NADPH + 2 H+ + Cobalt-precorrin 6 <-> Cobalt-precorrin 6B + NADP  (cytosol)
   Genes: lmo:lmo1200

16. precorrin-8X methylmutase (rxn04052_c), EC 5.4.1.2, 5.4.99.60
   Cobalt-precorrin 8 <-> Cobyrinate + H+  (cytosol)
   Genes: lmn:LM5578_1266

17. Cobyrinate:L-Glutamine Amido-Ligase (Adp-Forming) (rxn06979_c), EC 6.3.5.11
   2 H2O + 2 ATP + 2 L-Glutamine + Cobyrinate <-> Cob(II)yrinate diamide + 2 ADP + 2 Phosphate + 2 L-Glutamate + 2 H+  (cytosol)
   Genes: lmn:LM5578_1264

18. adenosylcobyric acid synthase (glutamine-hydrolysing) (rxn03540_c), EC 6.3.5.10
   Adenosyl cobyrinate diamide + 4 H2O + 4 ATP + 4 L-Glutamine <-> Adenosylcobyric acid + 4 ADP + 4 Phosphate + 4 L-Glutamate + 4 H+  (cytosol)
   Genes: lmn:LM5578_1281

19. rxn06887 (rxn06887_c), EC 6.3.5.9
   2 H2O + 2 ATP + 2 L-Glutamine + Hydrogenobyrinate <-> Hydrogenobyrinate diamide + 2 ADP + 2 Phosphate + 2 L-Glutamate + 2 H+  (cytosol)
   Genes: lmn:LM5578_1264

20. Adenosylcobinamide-Phosphate Synthase (rxn24142_c), EC 6.3.1.10
   ATP + (R)-1-Aminopropan-2-yl phosphate + Adenosylcobyric acid <-> ADP + Phosphate + H+ + Adenosyl cobinamide phosphate  (cytosol)
   Genes: lmn:LM5578_1265

21. rxn04413 (rxn04413_c), EC 2.7.1.156
   GTP + Adenosyl cobinamide <-> Adenosyl cobinamide phosphate + GDP + H+  (cytosol)
   Genes: lmo:lmo1147 or adg:Adeg_1704

22. Adenosyl cobinamide phosphate guanyltransferase (rxn03537_c), EC 2.7.7.62
   GTP + Adenosyl cobinamide phosphate <-> Adenosylcobinamide-GDP + PPi  (cytosol)
   Genes: lmo:lmo1147 or adg:Adeg_1704

23. Cobs (rxn19322_c), EC 2.7.8.26
   alpha-Ribazole + Adenosylcobinamide-GDP <-> H+ + GMP + Calomide  (cytosol)
   Genes: lmn:LM5578_1221

24. Atp:Cob(I)Alamin Co-Beta-Adenosyltransferase (rxn08194_c), EC 2.5.1.17
   Cbl + ATP <-> Calomide + Triphosphate  (cytosol)
   Genes: lmn:LM5578_1282 or lmn:LM5578_1254 or tto:Thethe_02117

25. ATP:cobinamide Cobeta-adenosyltransferase (rxn05029_c), EC 2.5.1.17
   Cobinamide + ATP <-> Triphosphate + Adenosyl cobinamide  (cytosol)
   Genes: lmn:LM5578_1282 or tto:Thethe_02117

26. ATP:cob(I)yrinic acid-a,c-diamide Cobeta-adenosyltransferase (rxn03535_c), EC 2.5.1.17
   Cob(I)yrinate diamide + ATP <-> Adenosyl cobyrinate diamide + Triphosphate  (cytosol)
   Genes: lmn:LM5578_1282 or tto:Thethe_02117

27. Adenosyl cobinamide kinase (rxn03536_c), EC 2.7.1.156
   Adenosyl cobinamide + ATP <-> Adenosyl cobinamide phosphate + ADP + H+  (cytosol)
   Genes: lmo:lmo1147 or adg:Adeg_1704

28. adenosylcobyric acid:(R)-1-aminopropan-2-ol ligase (ADP-forming) (rxn05054_c), EC 6.3.1.10
   1-Aminopropan-2-ol + ATP + Adenosylcobyric acid <-> ADP + Phosphate + H+ + Adenosyl cobinamide  (cytosol)
   Genes: lmn:LM5578_1265

29. Precorrin 8X 11,12-methylmutase (rxn03512_c), EC 5.4.1.2, 5.4.99.61
   Precorrin 8 + 3 H+ <-> Hydrogenobyrinate  (cytosol)
   Genes: lmn:LM5578_1266

30. threonine-phosphate synthase (rxn10609_c), EC 2.7.1.-, 2.7.1.177
   L-Threonine + ATP <-> ADP + H+ + L-Threonine phosphate  (cytosol)
   Genes: lmn:LM5578_1243

31. L-threonine-O-3-phosphate carboxy-lyase (rxn04385_c), EC 4.1.1.81
   L-Threonine phosphate + H+ -> (R)-1-Aminopropan-2-yl phosphate + CO2  (cytosol)
   Genes: lmn:LM5578_1242

32. (S)-4-Amino-5-oxopentanoate 4,5-aminomutase (rxn38136_c), EC 5.4.3.8
   L-Glutamate1-semialdehyde <-> 5-Aminolevulinate  (cytosol)
   Genes: lmn:LM5578_1699 or lmn:LM5578_1832

33. 5-Aminolevulinate hydro-lyase(adding 5-aminolevulinate and (rxn28081_c), EC 4.2.1.24
   2 5-Aminolevulinate -> 2 H2O + H+ + Porphobilinogen  (cytosol)
   Genes: lmn:LM5578_1700

34. (4-[2-carboxyethyl]-3-[carboxymethyl]pyrrol-2-yl)methyltransferase (hydrolysing) (rxn30743_c), EC 2.5.1.61, 4.3.1.8
   4 Porphobilinogen + H2O -> Hydroxymethylbilane + 4 NH3  (cytosol)
   Genes: lmo:lmo1556

35. Hydroxymethylbilane hydro-lyase(cyclizing) (rxn31104_c), EC 4.2.1.75
   Hydroxymethylbilane <-> H2O + UroporphyrinogenIII  (cytosol)
   Genes: lmn:LM5578_1701 or lmn:LM5578_1274 or ial:IALB_0540

36. Uroporphyrinogen Iii Decarboxylase (rxn27432_c), EC 4.1.1.37
   4 H+ + UroporphyrinogenIII -> 4 CO2 + CoproporphyrinogenIII  (cytosol)
   Genes: lmo:lmo2212

37. Coproporphyrinogen-Iii:S-Adenosyl-L-Methionine Oxidoreductase(Decarboxylating) (rxn32318_c), EC 1.3.98.3, 1.3.99.22
   2 S-Adenosyl-L-methionine + CoproporphyrinogenIII <-> 2 CO2 + ProtoporphyrinogenIX + 2 5'-Deoxyadenosine + 2 L-Methionine  (cytosol)
   Genes: bwh:A9C19_05950 or csr:Cspa_c34350

38. Protoporphyrinogen Oxidase (Ppox) (rxn31241_c), EC 1.3.3.4
   3 O2 + 2 ProtoporphyrinogenIX <-> 6 H2O + 2 Protoporphyrin  (cytosol)
   Genes: lmo:lmo0884

39. Magnesium-protoporphyrin IX chelatase (rxn38539_c), EC 6.6.1.1
   Mg + Protoporphyrin + H2O + ATP <-> Mg-protoporphyrin IX + ADP + Phosphate + 3 H+  (cytosol)
   Genes: gvi:gvip115 or mka:MK0192

40. FCLT (rxn30378_c), EC 4.99.1.1
   Protoporphyrin + Fe2+ <-> Heme + 2 H+  (cytosol)
   Genes: aaci:ASQ49_08020 or lmn:LM5578_2414

41. Heme O Biosynthesis (rxn38143_c), EC 2.5.1.-
   H2O + Heme + Farnesyldiphosphate <-> hemeO + PPi + H+  (cytosol)
   Genes: lmn:LM5578_2258

42. 3-hydroxyethylbacteriochlorophyllide-a:ferredoxin oxidoreductase (rxn15930_c)
   2-devinyl-2-hydroxyethylchlorophyllide a + 2 H+ + Reducedferredoxin <-> 3-Hydroxyethylbacteriochlorophyllide a + Oxidizedferredoxin  (cytosol)
   Genes: mpur:MARPU_13275

43. 3-vinylbacteriochlorophyllide-a:ferredoxin oxidoreductase (rxn15923_c)
   Chlorophyllide + 2 H+ + Reducedferredoxin <-> 2-deacetyl-2-vinyl bacteriochlorophyllide a + Oxidizedferredoxin  (cytosol)
   Genes: mpur:MARPU_13275

44. CobT (rxn38087_c), EC 2.4.2.21
   Dimethylbenzimidazole + Nicotinate ribonucleotide <-> H+ + Niacin + alpha-Ribazole 5'-phosphate  (cytosol)
   Genes: bpsa:BBU_1201

45. alpha-ribazole 5-phosphate phosphatase (rxn03150_c), EC 3.1.3.73
   alpha-Ribazole 5'-phosphate + H2O -> alpha-Ribazole + Phosphate  (cytosol)
   Genes: lmn:LM5578_1222 or sace:GIY23_07320 or thep:DYI95_010310 or cig:E7741_09155 or lba:Lebu_0267

46. RXN-10642 (rxn35415_c), EC 4.1.1.37
   UroporphyrinogenI + 4 H+ -> CoproporphyrinogenI + 4 CO2  (cytosol)
   Genes: lmo:lmo2212

47. Ferroxidase, Iron Ii:Oxygen Oxidoreductase (rxn31826_c), EC 1.16.3.1
   O2 + 4 H+ + 4 Fe2+ <-> 4 fe3 + 2 H2O  (cytosol)
   Genes: smt:Smal_1283

48. Atp-Dependent Ferredoxin:Protochlorophyllide-A 7,8-Oxidoreductase (rxn04160_c), EC 1.18.-.-, 1.3.7.7
   Protochlorophyllide + H2O + ATP + H+ <-> ADP + Phosphate + Chlorophyllide  (cytosol)
   Genes: paa:Paes_2027

Genes: bwh:A9C19_05950, csr:Cspa_c34350, lmn:LM5578_1222, sace:GIY23_07320, thep:DYI95_010310, cig:E7741_09155, lba:Lebu_0267, lmn:LM5578_1281, kal:KALB_1452, lgo:JCM16774_2166, lmn:LM5578_1275, lmn:LM5578_1242, lmo:lmo1556, fpa:FPR_29210, pth:PTH_0951, lmn:LM5578_1267, fpr:FP2_02770, lmo:lmo1197, gvi:gvip115, mka:MK0192, lmo:lmo1200, lmn:LM5578_1266, lmn:LM5578_1282, tto:Thethe_02117, lmn:LM5578_1254, lmn:LM5578_1271, lmn:LM5578_1243, hhk:HH1059_16390, lmr:LMR479A_1162, lmn:LM5578_1274, lmn:LM5578_1699, lmn:LM5578_1832, lmo:lmo1147, adg:Adeg_1704, lmn:LM5578_1276, aaci:ASQ49_08020, lmn:LM5578_2414, mpur:MARPU_13275, lmn:LM5578_1701, ial:IALB_0540, lmn:LM5578_1700, lmn:LM5578_1272, bpsa:BBU_1201, lmo:lmo0884, lmn:LM5578_1264, lmn:LM5578_2258, lmo:lmo2212, lmn:LM5578_1221, mbry:B1812_16085, smt:Smal_1283, lmn:LM5578_1265, paa:Paes_2027